One subsystem of AUG15_reduced_model_CF_ZeLa_P6_Bio144 (LewisLabUCSD/iCHO3K), a genome-scale metabolic model of an organism or community that the file does not name: 14 reactions and 6 genes.

reaction | equation | compartment | EC | gene rule | PMID
6,7-dihydropteridine reductase | H+ + NADH + 6,7-dihydrobiopterin => NAD+ + tetrahydrobiopterin | cytosol | 1.5.1.34 | Qdpr | -
NADPH:6,7-dihydropteridine oxidoreductase Folate biosynthesis EC:1.5.1.34 | H+ + NADPH + 6,7-dihydrobiopterin <=> NADP+ + tetrahydrobiopterin | cytosol | - | Qdpr | -
GTP cyclohydrolase I | h2o + gtp c10h12n5o14p3 => H+ + formate + 2-amino-4-hydroxy-6-(erythro-1,2,3-trihydroxypropyl)dihydropteridine triphosphate | cytosol | 3.5.4.16 | Gch1 | -
6-pyruvoyltetrahydropterin synthase | 2-amino-4-hydroxy-6-(erythro-1,2,3-trihydroxypropyl)dihydropteridine triphosphate => inorganic triphosphate + 6-pyruvoyl-5,6,7,8-tetrahydropterin | cytosol | 4.2.3.12 | Pts | -
sepiapterin reductase | 2 H+ + 2 NADPH + 6-pyruvoyl-5,6,7,8-tetrahydropterin => 2 NADP+ + tetrahydrobiopterin | cytosol | 1.1.1.153 | Spr | -
6-Lactoyl-5,6,7,8-tetrahydropterin:NADP+ 2-oxidoreductase | H+ + NADPH + 6-pyruvoyl-5,6,7,8-tetrahydropterin => NADP+ + 6-lactoyl-5,6,7,8-tetrahydropterin | cytosol | 1.1.1.153, 1.1.1.220 | Spr | -
L-Tryptophan,tetrahydrobiopterin:oxygen oxidoreductase (5-hydroxylating) Tryptophan metabolism EC:1.14.16.4 | H+ + NADPH + 6-lactoyl-5,6,7,8-tetrahydropterin => NADP+ + tetrahydrobiopterin | cytosol | 1.1.1.153 | Spr | -
2-Amino-4-hydroxy-6-(erythro-1,2,3-trihydroxypropyl) dihydropteridine triphosphate 7,8-8,9-dihydrolase Folate biosynthesis EC:3.5.4.16 | 4 H+ + h2o + 2-amino-4-hydroxy-6-(erythro-1,2,3-trihydroxypropyl)dihydropteridine triphosphate <=> 2,5-diamino-6-(5-triphosphoryl-3,4-trihydroxy-2-oxopentyl)- amino-4-oxopyrimidine | cytosol | 3.5.4.16 | Gch1 | -
2,5-diaminopyrimidine nucleoside triphosphate mutase EC:3.5.4.16 | 2,5-diaminopyrimidine nucleoside triphosphate <=> 2,5-diamino-6-(5-triphosphoryl-3,4-trihydroxy-2-oxopentyl)- amino-4-oxopyrimidine | cytosol | 3.5.4.16 | Gch1 | -
GTP cyclohydrolase I, nuclear | h2o + gtp c10h12n5o14p3 => H+ + formate + 7,8-dihydroneopterin 3'-triphosphate(4-) | nucleus | 3.5.4.16 | Gch1 | -
6-pyruvoyltetrahydropterin synthase, nuclear | 7,8-dihydroneopterin 3'-triphosphate(4-) => triphosphate(4-) + 6-pyruvoyl-5,6,7,8-tetrahydropterin | nucleus | 4.2.3.12 | Pts | -
sepiapterin reductase, nuclear | 2 H+ + 2 nadph(-4) + 6-pyruvoyl-5,6,7,8-tetrahydropterin => 2 nadp(-3) + tetrahydrobiopterin | nucleus | 1.1.1.153 | Spr | -
RE0830 | tetrahydrobiopterin-4a-carbinolamine <=> h2o + 7,8-dihydrobiopterin | cytosol | - | Pcbd1 or Pcbd2 | -
GTP 7,8-8,9-dihydrolase | 4 H+ + h2o + gtp c10h12n5o14p3 => formamidopyrimidine nucleoside triphosphate | cytosol | 3.5.4.16 | Gch1 | -

Genes: Qdpr, Gch1, Pts, Pcbd1, Pcbd2, Spr

Subsystem: TETRAHYDROBIOPTERIN METABOLISM